filtered-Reactions.tbl (DriesClose/Validation-PaRMMoSaHN): glyphosate degradation III
Organism: an organism or community that the file does not name
6 reactions and 3 genes.

1. diphosphate phosphohydrolase (rxn00001_c0), EC 3.6.1.1
   H2O + PPi => 2 Phosphate + H+  (cytosol)
   Genes: EGBHEG_10145

2. Triphosphate phosphohydrolase (rxn00106_c0), EC 3.6.1.1
   H2O + Triphosphate => PPi + Phosphate + H+  (cytosol)
   Genes: EGBHEG_10145

3. AMP:diphosphate phospho-D-ribosyltransferase (rxn00139_c0), EC 2.4.2.7
   PRPP + Adenine => PPi + H+ + AMP  (cytosol)
   Genes: EGBHEG_21595

4. GMP:diphosphate 5-phospho-alpha-D-ribosyltransferase (rxn00915_c0), EC 2.4.2.22
   PRPP + Guanine => PPi + H+ + GMP  (cytosol)
   Genes: EGBHEG_03315 or EGBHEG_21595

5. 1-(5'-Phosphoribosyl)-5-amino-4-imidazolecarboxamide:pyrophosphate phosphoribosyltransferase (rxn03039_c0), EC 2.4.2.7
   PRPP + 5-Amino-4-imidazolecarboxyamide => PPi + H+ + AICAR  (cytosol)
   Genes: EGBHEG_21595

6. adenine phosphoribosyltransferase (rxn12778_c0), EC 2.4.2.7
   PPi + H+ + AICAR <=> PRPP + C04051  (cytosol)
   Genes: EGBHEG_21595